YH_bin_16_pep (JianfengLiu1/Biohydrogen_GEMs_iMeta): Oxidative Phosphorylation
Organism: an organism or community that the file does not name
5 reactions and 7 genes.
The model file names no subsystems; reactions are grouped by the subsystem or pathway that their identifiers have in BiGG, VMH, KEGG or MetaCyc, so a group may be only a fragment of its pathway.

reaction | equation | compartment | EC | gene rule | PMID
CA2abc: Calcium transport via ABC system | ATP [cytosol] + Calcium [extracellular space] + H2O [cytosol] => ADP [cytosol] + Calcium [cytosol] + H+ [cytosol] + Phosphate [cytosol] | several | 3.6.3.8 | YH_bin_16_GM001412 | -
HYD1pp: Hydrogenase (ubiquinone-8: 2 protons) (periplasm) | Hydrogen [cytosol] + 2 H+ [cytosol] + Ubiquinone-8 [cytosol] => 2 H+ [periplasm] + Ubiquinol-8 [cytosol] | several | - | YH_bin_16_GM000797 or (YH_bin_16_GM000797 and YH_bin_16_GM000798) | -
NADPHQR3: NADPH Quinone Reductase (Menaquinone-8) | H+ + Menaquinone 8 + NADPH => Menaquinol 8 + NADP+ | cytosol | - | YH_bin_16_GM000372 and YH_bin_16_GM001261 | -
SUCDi: Succinate dehydrogenase (irreversible) | Ubiquinone-8 + Succinate => Fumarate + Ubiquinol-8 | cytosol | - | YH_bin_16_GM000440 | -
TRDR: Thioredoxin reductase (NADPH) | H+ + NADPH + Oxidized thioredoxin => NADP+ + Reduced thioredoxin | cytosol | 1.6.4.5, 1.8.1.9 | YH_bin_16_GM001292 | -